Sulfur metabolism in Thiomonas intermedia (strain K12)
Subsystem of Path2Models BMID000000141524, a genome-scale metabolic model of Thiomonas intermedia (strain K12). It holds 8 reactions and 11 genes.
The model assigns no subsystems; reactions are grouped by the KEGG pathway of their KEGG reaction, so a group may be only a fragment of its pathway. Arrows are two-way because the pipeline did not curate directions.

1. ATP:adenylylsulfate 3'-phosphotransferase (MNXR513_i), EC 2.7.1.25
   H(+) + 3'-phosphoadenosine-5'-phosphosulfate + ADP ⇌ adenosine 5'-phosphosulfate + ATP  (intracellular)
   Genes: Tint_0316 or MetaCyc_GH6C_317_MONOMER
   KEGG R00509

2. ATP:sulfate adenylyltransferase (MNXR4764_i), EC 2.7.7.4
   H(+) + ATP + sulfate ⇌ diphosphate(3-) + adenosine 5'-phosphosulfate  (intracellular)
   Genes: Tint_0316 or Tint_0317 or MetaCyc_GH6C_318_MONOMER
   KEGG R00529

3. 3'-Phospho-5'-adenylyl sulfate 3'-phosphohydrolase (MNXR966_i), EC 3.1.3.7
   H2O + 3'-phosphoadenosine-5'-phosphosulfate ⇌ adenosine 5'-phosphosulfate + phosphate  (intracellular)
   Genes: Tint_0316
   KEGG R00508

4. ADP:sulfate adenylyltransferase (MNXR4859_i), EC 2.7.7.5
   H(+) + sulfate + ADP ⇌ adenosine 5'-phosphosulfate + phosphate  (intracellular)
   Genes: Tint_0316 or Tint_0317
   KEGG R00530

5. Adenylylsulfate sulfohydrolase (MNXR5457_i), EC 3.6.2.1
   H2O + adenosine 5'-phosphosulfate ⇌ 2 H(+) + AMP + sulfate  (intracellular)
   Genes: Tint_0316 or Tint_0317
   KEGG R00531

6. O3-acetyl-L-serine:hydrogen-sulfide 2-amino-2-carboxyethyltransferase (MNXR30965_i), EC 2.5.1.47, 2.5.1.49, 2.5.1.65, 4.2.99.8
   acetate + L-cysteine zwitterion ⇌ O-acetyl-L-serine zwitterion + hydrogen sulfide  (intracellular)
   Genes: Tint_1833 or MetaCyc_GH6C_1861_MONOMER or MetaCyc_GH6C_2853_MONOMER
   KEGG R00897

7. acetyl-CoA:L-serine O-acetyltransferase (MNXR4808_i), EC 2.3.1.30
   CoA + O-acetyl-L-serine zwitterion ⇌ acetyl-CoA(4-) + L-serine  (intracellular)
   Genes: Tint_0994 or Tint_2149 or MetaCyc_GH6C_1003_MONOMER
   KEGG R00586

8. O4-succinyl-L-homoserine:hydrogen sulfide S-(3-amino-3-carboxypropyl)transferase (MNXR32404_i), EC 2.5.1.-, 2.5.1.48, 4.2.99.9
   O-succinyl-L-homoserinate(1-) + hydrogen sulfide ⇌ homocysteine zwitterion + succinate(2-)  (intracellular)
   Genes: Tint_2317
   KEGG R01288

Genes: Tint_0316, Tint_0317, MetaCyc_GH6C_318_MONOMER, MetaCyc_GH6C_317_MONOMER, Tint_2317, Tint_1833, MetaCyc_GH6C_1861_MONOMER, MetaCyc_GH6C_2853_MONOMER, Tint_0994, Tint_2149, MetaCyc_GH6C_1003_MONOMER